# Cardiolipin Biosynthesis CL(10:0/14:1(9Z)/18:1(9Z)/30:0) (SMP0003869, PW004667)

Organism: Saccharomyces cerevisiae
Category: Metabolite Pathway / Metabolic

## Summary
The biosynthesis of cardiolipin (CL) begins in the endoplasmic reticulum. Glycerone phosphate interacts with an NADPH resulting in the release of NADP and glycerol 3-phosphate. Glycerol 3-phosphate reacts with glycerol-3-phosphate O-acyltransferase resulting in the release of 1-acyl-sn-glycerol 3-phosphate (lysophosphatidic acid or LysoPA). The resulting compound reacts with an acyl-CoA via lysophosphatidate acyltransferase, resulting in the release of a phosphatidic acid (PA or 1,2-diacyl-sn-glycerol 3-phosphate). Phosphatidic acid is transported to the mitochondrial outer membrane. Once in, it gets transported into the mitochondrial inner membrane. The phosphatidic acid reacts with cytidine triphosphate through a phosphatidate cytidyltransferase resulting in the release of a CDP-diacylglycerol (CDP-DG). The resulting compound reacts with a glycerol 3-phosphate through a CDP-diacylglycerol-glycerol-3-phosphate 3-phosphatidyltransferase resulting in the release of cytidine monophosphate and phosphatidylglycerophosphate (PGP). PGP reacts with phosphatidylglycerophosphatase GEP4 resulting in the release of phosphatidylglycerol (PG). PG reacts with a CDP-DG through a cardiolipin synthase resulting in the release of CL and cytidine monophosphate. Cardiolipin remodelling begins with the removal of an acyl chain to form 1-monolysocardiolipin (1-MLCL) via the lipase Cld1p. This is followed by the enzyme Taz1p transferring an acyl chain from a phospholipid (e.g. phosphatidylcholine) to reform cardiolipin.

## Reactions
1. Hydrogen Ion + Glycerone phosphate + NADPH => NADP + Glycerol 3-phosphate
2. (2E)-Hexadecenoyl-CoA + Glycerol 3-phosphate => Coenzyme A + 1-palmitoylglycerol 3-phosphate; catalyst: Glycerol-3-phosphate O-acyltransferase (GPT2, SCT1)
3. Palmityl-CoA + 1-palmitoylglycerol 3-phosphate => Coenzyme A + PA(10:0/14:1(9Z)); catalyst: oleoyl-CoA: lysophosphatidate acyltransferase (LOA1, ALE1, TGL4, SLC1, TGL5)
4. Transport: PA(10:0/14:1(9Z)) [Endoplasmic Reticulum] => PA(10:0/14:1(9Z)) [Mitochondrial Outer Membrane]; transporter: ERMES COMPLEX (MMM1, MDM12, MDM10, MDM34)
5. Transport: PA(10:0/14:1(9Z)) [Mitochondrial Outer Membrane] => PA(10:0/14:1(9Z)) [Inner Membrane]; transporter: Ups1/Mdm35p heterodimer (UPS1, MDM35)
6. Cytidine triphosphate + PA(10:0/14:1(9Z)) + Hydrogen Ion => CDP-DG(10:0/14:1(9Z)) + Pyrophosphate; catalyst: Phosphatidate cytidylyltransferase (CDS1, TAM41); EC 2.7.7.41
7. CDP-DG(10:0/14:1(9Z)) + Glycerol 3-phosphate => Cytidine monophosphate + PGP(16:0/16:0) + Hydrogen Ion; catalyst: CDP-diacylglycerol--glycerol-3-phosphate 3-phosphatidyltransferase (PGS1); EC 2.7.8.5
8. Water + PGP(16:0/16:0) => PG(16:0/16:0) + Phosphate; catalyst: Phosphatidylglycerophosphatase GEP4, mitochondrial (GEP4); EC 3.1.3.27
9. CDP-DG(18:1(9Z)/30:0) + PG(16:0/16:0) => Cytidine monophosphate + Hydrogen Ion + CL(10:0/14:1(9Z)/18:1(9Z)/30:0); catalyst: Cardiolipin synthase (CMP-forming) (CRD1); EC 2.7.8.41
10. CL(10:0/14:1(9Z)/18:1(9Z)/30:0) => CL(10:0/14:1(9Z)/18:1(9Z)/30:0) (the change is not specified)
11. CL(10:0/14:1(9Z)/18:1(9Z)/30:0) => 1-MLCL(0:0/10:0/14:1(9Z)/18:1(9Z)); catalyst: lipase Cldp1 (CENPK1137D_3078)
12. 1-MLCL(0:0/10:0/14:1(9Z)/18:1(9Z)) => 2-MLCL(10:0/14:1(9Z)/18:1(9Z)/0:0)
13. 2-MLCL(10:0/14:1(9Z)/18:1(9Z)/0:0) => 2-MLCL(10:0/14:1(9Z)/18:1(9Z)/0:0) (the change is not specified)
14. 2-MLCL(10:0/14:1(9Z)/18:1(9Z)/0:0) => CL(10:0/14:1(9Z)/18:1(9Z)/30:0); catalyst: transacylase Taz1p (CENPK1137D_1833)

## Proteins
Glycerol-3-phosphate O-acyltransferase 2 (GPT2, P36148); Glycerol-3-phosphate O-acyltransferase 1 (SCT1, P32784); acyl-CoA:lyso-phospholipid acyltransferase (ALE1, Q08548); Probable 1-acyl-sn-glycerol-3-phosphate acyltransferase (SLC1, P33333); Lipase 4 (TGL4, P36165); Lysophosphatidic acid:oleoyl-CoA acyltransferase 1 (LOA1, Q06508); Lipase 5 (TGL5, Q12043); CDP-diacylglycerol--glycerol-3-phosphate 3-phosphatidyltransferase (PGS1, P25578); Phosphatidate cytidylyltransferase, mitochondrial (TAM41, P53230); Phosphatidylglycerophosphatase GEP4, mitochondrial (GEP4, P38812); Protein UPS1, mitochondrial (UPS1, Q05776); Mitochondrial distribution and morphology protein 34 (MDM34, P53083); Phosphatidate cytidylyltransferase (CDS1, P38221); Mitochondrial distribution and morphology protein 35 (MDM35, O60200); Maintenance of mitochondrial morphology protein 1 (MMM1, P41800); Mitochondrial distribution and morphology protein 10 (MDM10, P18409); Mitochondrial distribution and morphology protein 12 (MDM12, Q92328); Cardiolipin synthase (CMP-forming) (CRD1, Q07560); lipase Cldp1 (CENPK1137D_3078, N1P9W4); transacylase Taz1p (CENPK1137D_1833, N1NWI7)

## Metabolites
(2E)-Hexadecenoyl-CoA; 1-MLCL(0:0/10:0/14:1(9Z)/18:1(9Z)); 1-palmitoylglycerol 3-phosphate; 2-MLCL(10:0/14:1(9Z)/18:1(9Z)/0:0); CDP-DG(10:0/14:1(9Z)); CDP-DG(18:1(9Z)/30:0); CL(10:0/14:1(9Z)/18:1(9Z)/30:0); Coenzyme A; Cytidine monophosphate; Cytidine triphosphate; Glycerol 3-phosphate; Glycerone phosphate; Hydrogen Ion; NADP; NADPH; PA(10:0/14:1(9Z)); PG(16:0/16:0); PGP(16:0/16:0); Palmityl-CoA; Phosphate; Pyrophosphate; Water

## References
PMID 8196651, PMID 7961476, PMID 15210723, PMID 7476212, PMID 8789261, PMID 9169874, PMID 11544256, PMID 8196765, PMID 24374639, PMID 7608137, PMID 1332308, PMID 8972579, PMID 8203164